Anthocyanin biosynthesis in Ligilactobacillus salivarius
Subsystem of Lactobacillus salivarius strain JCM 1040 (Tjmoutinho/Lactobacillus), a genome-scale metabolic model of Ligilactobacillus salivarius. It holds 6 reactions and 1 gene.
The model file names no subsystems; reactions are grouped by the subsystem or pathway that their identifiers have in BiGG, VMH, KEGG or MetaCyc, so a group may be only a fragment of its pathway.

1. hydroxycinnamoyl-CoA:anthocyanidin 3,5-diglucoside 5-O-glucoside-6'''-O-hydroxycinnamoyltransferase, EC 2.3.1.153
   4-Coumaroyl-CoA + Pelargonin ⇌ CoA + Pelargonidin 3-O-beta-D-glucoside 5-O-(6-coumaroyl-beta-D-glucoside)  (cytosol)
   Genes: 1624__SBML_DOT7SBML_DOT__peg_._1230

2. hydroxycinnamoyl-CoA:anthocyanidin 3,5-diglucoside 5-O-glucoside-6'''-O-hydroxycinnamoyltransferase, EC 2.3.1.153
   Caffeoyl-CoA + Cyanin ⇌ CoA + Cyanidin 3-glucoside 5-caffeoylglucoside  (cytosol)
   Genes: 1624__SBML_DOT7SBML_DOT__peg_._1230

3. hydroxycinnamoyl-CoA:anthocyanidin 3,5-diglucoside 5-O-glucoside-6'''-O-hydroxycinnamoyltransferase, EC 2.3.1.153
   Caffeoyl-CoA + Delphin ⇌ CoA + Delphinidin 3-glucoside 5-caffoyl-glucoside  (cytosol)
   Genes: 1624__SBML_DOT7SBML_DOT__peg_._1230

4. hydroxycinnamoyl-CoA:anthocyanidin 3,5-diglucoside 5-O-glucoside-6'''-O-hydroxycinnamoyltransferase, EC 2.3.1.153
   4-Coumaroyl-CoA + Delphin ⇌ CoA + Delphinidin 3-O-beta-D-glucoside 5-O-(6-coumaroyl-beta-D-glucoside)  (cytosol)
   Genes: 1624__SBML_DOT7SBML_DOT__peg_._1230

5. hydroxycinnamoyl-CoA:anthocyanidin 3,5-diglucoside 5-O-glucoside-6'''-O-hydroxycinnamoyltransferase, EC 2.3.1.153
   Caffeoyl-CoA + Pelargonin ⇌ CoA + Pelargonidin 3-glucoside 5-caffeoylglucoside  (cytosol)
   Genes: 1624__SBML_DOT7SBML_DOT__peg_._1230

6. hydroxycinnamoyl-CoA:anthocyanidin 3,5-diglucoside 5-O-glucoside-6'''-O-hydroxycinnamoyltransferase, EC 2.3.1.153
   4-Coumaroyl-CoA + Cyanin ⇌ CoA + Cyanidin 3-O-beta-D-glucoside 5-O-(6-coumaroyl-beta-D-glucoside)  (cytosol)
   Genes: 1624__SBML_DOT7SBML_DOT__peg_._1230